One subsystem of Model Exported from COBRA Toolbox (hongzhonglu/yeast_GEM_multi_omics_analysis), a genome-scale metabolic model of Saccharomyces cerevisiae S288C: 11 reactions and 15 genes.

reaction | equation | compartment | EC | gene rule | PMID
acetyl-CoA synthetase | acetate + ATP + CoA -> acetyl-CoA + AMP + diphosphate | cytoplasm | - | ACS1 or ACS2 | -
aldehyde dehydrogenase (acetylaldehyde, NADP) | acetaldehyde + H2O + NADP(+) -> acetate + 2 H+ + NADPH | cytoplasm | - | ALD5 or ALD4 | -
homocitrate synthase | 2-oxoglutarate + acetyl-CoA + H2O -> CoA + H+ + homocitrate | cytoplasm | - | LYS21 or LYS20 | -
L-lactaldehyde:NADP+ 1-oxidoreductase | H+ + methylglyoxal + NADPH -> (S)-lactaldehyde + NADP(+) | cytoplasm | - | GRE3 or GRE2 | -
lactaldehyde dehydrogenase | (S)-lactaldehyde + H2O + NAD -> (S)-lactate + 2 H+ + NADH | cytoplasm | - | GRE2 | -
malic enzyme (NAD) | (S)-malate + NAD -> CO2 + NADH + pyruvate | cytoplasm | - | MAE1 | -
(R)-2-hydroxyglutarate:pyruvate oxidoreductase | pyruvate + 2-hydroxyglutarate -> (R)-lactate + 2-oxoglutarate | cytoplasm | - | DLD2 or DLD3 | -
homocitrate synthase | 2-oxoglutarate + acetyl-CoA + H2O -> CoA + H+ + homocitrate | cytoplasm | - | LYS21 or LYS20 | -
pyruvate carboxylase | ATP + bicarbonate + pyruvate -> ADP + H+ + oxaloacetate + phosphate | cytoplasm | - | PYC2 or PYC1 | -
hydroxyacylglutathione hydrolase | (R)-S-lactoylglutathione + H2O -> (R)-lactate + glutathione + H+ | cytoplasm | - | GLO2 | -
lactoylglutathione lyase | glutathione + methylglyoxal -> (R)-S-lactoylglutathione | cytoplasm | - | GLO1 | -

Subsystem: Pyruvate metabolism